One subsystem of AGORA 1.03 Atopobium minutum 10063974, a genome-scale metabolic model of Atopobium minutum 10063974: 8 reactions and 10 genes.

reaction | equation | compartment | EC | gene rule | PMID
D-Fructose 1-Phosphate D-Glyceraldehyde-3-Phosphate-Lyase | D-Fructose 1-phosphate ⇌ Dihydroxyacetone phosphate + D-Glyceraldehyde | cytosol | 4.1.2.13 | g.32451.CDS.1030 or g.32451.CDS.613 or g.32451.CDS.1219 | -
Rhamnulose-1-phosphate aldolase | L-Rhamnulose 1-phosphate ⇌ Dihydroxyacetone phosphate + (S)-lactaldehyde | cytosol | 4.1.2.19 | g.32451.CDS.1259 | -
Fucokinase | ATP + L-fucose → ADP + L-Fucose 1-phosphate + H+ | cytosol | 2.7.1.52 | g.32451.CDS.647 or g.32451.CDS.515 or g.32451.CDS.1193 | -
Hexokinase (D-Mannose:ATP) | ATP + D-Mannose → ADP + H+ + D-Mannose 6-phosphate | cytosol | 2.7.1.1, 2.7.1.7 | - | -
Mannose-6-Phosphate Isomerase | D-Mannose 6-phosphate ⇌ D-Fructose 6-phosphate | cytosol | 5.3.1.8 | g.32451.CDS.763 | -
D-Fructose-6-phosphate D-erythrose-4-phosphate-lyase | D-Fructose 6-phosphate + phosphate → Acetyl phosphate + D-Erythrose 4-phosphate + H2O | cytosol | - | g.32451.CDS.1259 | -
xylose isomerase | D-glucose ⇌ D-Fructose | cytosol | 5.3.1.5 | g.32451.CDS.776 | -
Hexokinase (D-Fructose:ATP) | ATP + D-Fructose → ADP + D-Fructose 6-phosphate + H+ | cytosol | 2.7.1.1, 2.7.1.4 | g.32451.CDS.1358 | -

Genes: g.32451.CDS.1259, g.32451.CDS.1030, g.32451.CDS.613, g.32451.CDS.1219, g.32451.CDS.647, g.32451.CDS.515, g.32451.CDS.1193, g.32451.CDS.1358, g.32451.CDS.763, g.32451.CDS.776

Subsystem: Fructose and mannose metabolism